One subsystem of AGORA2 Bacillus cereus VD148, a genome-scale metabolic model of Bacillus cereus VD148, version 2.01: 20 reactions and 53 genes.

- alpha-Amino acid + H2O + NADP+ <=> 2-Oxocarboxylate + NADPH + Ammonium in the cytosol. alpha-amino acid:NADP+ oxidoreductase (deaminating), encoded by IK3_RS06790 or WP_000171363.1.
- H2O + L-2-Amino acid + NAD+ <=> 2-Oxocarboxylate + NADH + Ammonium in the cytosol. L-amino-aicd:NAD+ oxidoreductase (deaminating), encoded by WP_000171363.1 or IK3_RS06790.
- 2-Oxocarboxylate + H+ <=> Aldehyde + CO2 in the cytosol. 2-Oxo-acid carboxy-lyase, encoded by IK3_RS15120.
- Primary alcohol + NAD+ <=> Aldehyde + H+ + NADH in the cytosol. primary_alcohol:NAD+ oxidoreductase, encoded by WP_000438839.1 or WP_001215029.1 or WP_000643940.1 or IK3_RS05760 or IK3_RS16380 or IK3_RS14130 or WP_000645250.1 or WP_001158488.1.
- D-Amino acid + H+ + Pyruvate <=> 2-Oxocarboxylate + D-alanine in the cytosol. D-Amino acid:pyruvate aminotransferase, encoded by WP_002040014.1 or WP_000648378.1.
- ADP + beta-L-Aldose 1-phosphate <=> ADP-aldose + phosphate in the cytosol. ADP:alpha-D-aldose-1-phosphate adenylyltransferase, encoded by WP_000213327.1.
- Amide + H2O <=> R total + Ammonium in the cytosol. Amide hydrolase, encoded by (WP_000811521.1 or IK3_RS16225 or WP_001067631.1 or IK3_RS24760) or (WP_000846446.1 or WP_000768724.1 or WP_000346270.1 or IK3_RS11250 or IK3_RS13635 or IK3_RS12240).
- 2,3-bisphosphonato-D-glycerate(5-) + ATP + H+ <=> ADP + Cyclic 2,3-bisphospho-D-glycerate + phosphate in the cytosol. cyclic 2,3-diphosphoglycerate synthase, encoded by IK3_RS27905 or WP_000488380.1.
- 2-Deoxyribonucleoside triphosphate + H2O + Oxidized thioredoxin <=> Ribonucleoside triphosphate + Reduced thioredoxin in the cytosol. 2-Deoxyribonucleoside triphosphate:oxydized-thioredoxin 2-oxidoreductase, encoded by WP_000941742.1.
- L-arginine + Glyceraldehyde 3-phosphate <=> H+ + L-N2-(2-Carboxyethyl)arginine + phosphate in the cytosol. D-Glyceraldehyde 3-phosphate phosphatase, encoded by IK3_RS01150 or IK3_RS01385 or WP_000411271.1 or WP_000413250.1.
- CO2 + H2O <=> H+ + Bicarbonate in the cytosol. Carboxylic Acid Dissociation (EC 4.2.1.1), encoded by WP_000926486.1 or WP_000677290.1 or IK3_RS11865 or IK3_RS02285 or IK3_RS03665 or WP_000838170.1 or IK3_RS26790.
- Peptidylproline-(Omega=0) <=> Peptidylproline-(Omega=180) in the cytosol. Peptidylproline Cis-Trans-Isomerase (EC 5.2.1.8), encoded by WP_001214220.1 or WP_000727478.1 or WP_000710079.1.
- tRNA-Containing-N7-Methylguanine + S-Adenosyl-L-homocysteine + H+ <=> tRNA-Guanine + S-Adenosyl-L-methionine in the cytosol. S-Adenosyl-L-Methionine:tRNA Guanine N7-Methyltransferase; (EC 2.1.1.33), encoded by WP_000216932.1.
- 2-Hydroxymethylnaphthalene + NAD+ <=> 2-Naphthaldehyde + H+ + NADH in the cytosol. alcohol:NAD+ oxidoreductase, encoded by IK3_RS16380 or IK3_RS05760 or WP_000643940.1 or WP_000645250.1 or WP_001158488.1 or IK3_RS14130 or WP_001215029.1 or WP_000438839.1.
- 1-Hydroxymethylnaphthalene + NAD+ <=> 1-Naphthaldehyde + H+ + NADH in the cytosol. alcohol:NAD+ oxidoreductase, encoded by WP_001215029.1 or WP_000438839.1 or IK3_RS05760 or IK3_RS16380 or WP_000643940.1 or WP_001158488.1 or WP_000645250.1 or IK3_RS14130.
- [Acetyl-CoA carboxylase] phosphate + H2O <=> [Acetyl-CoA carboxylase] + H+ + phosphate in the cytosol. [Acetyl-CoA carboxylase] phosphate phosphohydrolase, encoded by WP_000437654.1 or WP_000832366.1.
- Hydrogen peroxide + methanol => formaldehyde + 2 H2O in the cytosol. Peroxidase (Multiple Substrates) (EC 1.11.1.21, 1.11.1.6, 1.11.1.7), encoded by WP_001069169.1 or IK3_RS21680 or IK3_RS12370 or WP_001069197.1 or IK3_RS26390 or WP_001003627.1.
- Secondary alcohol + NAD+ <=> H+ + Ketone + NADH in the cytosol. Secondary_alcohol:NAD+ oxidoreductase, encoded by IK3_RS16380 or IK3_RS05760 or WP_000643940.1 or WP_000645250.1 or WP_001158488.1 or IK3_RS14130 or WP_001215029.1 or WP_000438839.1.
- D-tagatofuranose 6-phosphate(2-) + CTP <=> D-tagatofuranose 1,6-bisphosphate(4-) + CDP + H+ in the cytosol. CTP:D-Tagatose 6-Phosphate 1-Phosphotransferase, encoded by IK3_RS00300 or WP_000148219.1 or IK3_RS00305.
- D-tagatofuranose 6-phosphate(2-) + ITP(3-) <=> D-tagatofuranose 1,6-bisphosphate(4-) + H+ + IDP(3-) in the cytosol. ITP:D-Tagatose 6-Phosphate 1-Phosphotransferase, encoded by IK3_RS00300 or IK3_RS00305 or WP_000148219.1.

Genes: IK3_RS06790, WP_000171363.1, WP_000213327.1, WP_000811521.1, IK3_RS16225, WP_001067631.1, IK3_RS24760, WP_000846446.1, WP_000768724.1, WP_000346270.1, IK3_RS11250, IK3_RS13635, IK3_RS12240, IK3_RS27905, WP_000488380.1, WP_000941742.1, IK3_RS01150, IK3_RS01385, WP_000411271.1, WP_000413250.1, WP_000926486.1, WP_000677290.1, IK3_RS11865, IK3_RS02285, IK3_RS03665, WP_000838170.1, IK3_RS26790, WP_001214220.1, WP_000727478.1, WP_000710079.1, WP_000216932.1, IK3_RS15120, IK3_RS16380, IK3_RS05760, WP_000643940.1, WP_000645250.1, WP_001158488.1, IK3_RS14130, WP_001215029.1, WP_000438839.1, WP_000437654.1, WP_000832366.1, WP_001069169.1, IK3_RS21680, IK3_RS12370, WP_001069197.1, IK3_RS26390, WP_001003627.1, WP_002040014.1, WP_000648378.1, IK3_RS00300, WP_000148219.1, IK3_RS00305

Subsystem: Miscellaneous